Pathway: NOD-like receptor signaling pathway - Listeria monocytogenes HCC23 (serotype 4a)
KEGG pathway lmh04621
Organism: Listeria monocytogenes HCC23 (serotype 4a) (Prokaryotes > Bacteria > Bacilli > Listeria)
Genes are placed on KEGG's reference pathway by orthology. The organism may not use every step.
Class: Organismal Systems > Immune system

[Genes]
  trx (LMHCC_1420): thioredoxin [K03671]
  LMHCC_0392: thioredoxin [K03671]
  LMHCC_2691: thioredoxin [K03671]
  LMHCC_1680: histidine kinase domain protein [K04079]
  LMHCC_1935: flagellin [K02406]
